One subsystem of AGORA2 Streptococcus pneumoniae GA44511, a genome-scale metabolic model of Streptococcus pneumoniae GA44511, version 2.01: 15 reactions and 18 genes.

- Acetaldehyde + Coenzyme A + Nicotinamide adenine dinucleotide <-> Acetyl-CoA + proton + Nicotinamide adenine dinucleotide - reduced in the cytosol. acetaldehyde dehydrogenase (acetylating) (EC 1.2.1.10), encoded by SPAR86_RS13175.
- Acetyl-CoA + Carboxybiotin-carboxyl-carrier protein -> Holocarboxylase (biotin covalent bound to Lys residue of apoC) + Malonyl-CoA in the cytosol. Acetyl-CoA:carbon-dioxide ligase (ADP-forming) (EC 6.4.1.2), encoded by SPAR86_RS05465 and SPAR86_RS05460.
- Acetyl-CoA + hydrogenphosphate <-> Acetyl phosphate + Coenzyme A in the cytosol. phosphotransacetylase (EC 2.3.1.8), encoded by SPAR86_RS08735.
- Acetate + ATP <-> Acetyl phosphate + ADP in the cytosol. acetate kinase (EC 2.7.2.1), encoded by SPAR86_RS13260.
- D-Glyceraldehyde + proton + Nicotinamide adenine dinucleotide - reduced <-> Glycerol + Nicotinamide adenine dinucleotide in the cytosol. alcohol dehydrogenase (glycerol) (EC 1.1.1.1), encoded by SPAR86_RS13175 or SPAR86_RS12230 or SPAR86_RS04885.
- Water + (S)-lactaldehyde + Nicotinamide adenine dinucleotide -> 2 proton + L-lactate + Nicotinamide adenine dinucleotide - reduced in the cytosol. Lactaldehyde Dehydrogenase (EC 1.2.1.22), encoded by SPAR86_RS13945.
- 2 Ferricytochrome c + L-lactate -> 2 Ferrocytochrome C + 2 proton + Pyruvate in the cytosol. L-Lactate dehydrogenase, irreversible, encoded by SPAR86_RS09185.
- Coenzyme A + Pyruvate -> Acetyl-CoA + Formate in the cytosol. pyruvate formate lyase (EC 2.3.1.54), encoded by (SPAR86_RS05600 or SPAR86_RS04715) or (SPAR86_RS12875 or SPAR86_RS04685).
- proton + O2 + hydrogenphosphate + Pyruvate -> Acetyl phosphate + Carbon dioxide + Hydrogen peroxide in the cytosol. pyruvate oxidase (EC 1.2.3.3), encoded by SPAR86_RS06820.
- L-lactate + Ubiquinone-8 -> Pyruvate + Ubiquinol-8 in the cytosol. L-Lactate dehydrogenase (ubiquinone) (EC 1.1.2.3), encoded by SPAR86_RS09185.
- L-lactate + Menaquinone 8 -> Menaquinol 8 + Pyruvate in the cytosol. L-Lactate dehydrogenase (menaquinone) (EC 1.1.2.3), encoded by SPAR86_RS09185.
- proton + Oxaloacetate + hydrogenphosphate <-> Carbon dioxide + Water + Phosphoenolpyruvate in the cytosol. phosphoenolpyruvate carboxylase, reversible (EC 4.1.1.31), encoded by SPAR86_RS08580.
- glycerone + Phosphoenolpyruvate -> Dihydroxyacetone phosphate + Pyruvate in the cytosol. Dihydroxyacetone phosphotransferase (EC 2.7.1.121), encoded by SPAR86_RS08995 or SPAR86_RS08995.
- Water + (R)-S-lactoylglutathionate(1-) -> Reduced glutathione + proton + D-lactate in the cytosol. Hydroxyacylglutathione Hydrolase (EC 3.1.2.6), encoded by SPAR86_RS11260.
- Reduced glutathione + methylglyoxal -> (R)-S-lactoylglutathionate(1-) in the cytosol. Lactoylglutathione Lyase (EC 4.4.1.5), encoded by SPAR86_RS07980.

Genes: SPAR86_RS13175, SPAR86_RS05465, SPAR86_RS05460, SPAR86_RS13260, SPAR86_RS12230, SPAR86_RS04885, SPAR86_RS08995, SPAR86_RS11260, SPAR86_RS13945, SPAR86_RS07980, SPAR86_RS09185, SPAR86_RS05600, SPAR86_RS04715, SPAR86_RS12875, SPAR86_RS04685, SPAR86_RS08580, SPAR86_RS08735, SPAR86_RS06820

Subsystem: Pyruvate metabolism